KBase model GCF_000750535.1: Pentose and glucuronate interconversions
Organism: Weissella ceti
4 reactions and 3 genes.
The model file names no subsystems; reactions are grouped by the subsystem or pathway that their identifiers have in BiGG, VMH, KEGG or MetaCyc, so a group may be only a fragment of its pathway.

- NAD + Xylitol <=> NADH + H+ + D-Lyxulose in the cytosol. Xylitol:NAD+ 2-oxidoreductase (D-xylulose-forming) (EC 1.1.1.9), encoded by WS105_RS04000. KEGG R01896.
- UTP + Glucose-1-phosphate <=> PPi + UDP-glucose in the cytosol. UTP:alpha-D-glucose-1-phosphate uridylyltransferase (EC 2.7.7.9), encoded by WS105_RS01065. KEGG R00289.
- NADP + L-Lyxitol <=> NADPH + H+ + L-Arabinose in the cytosol. L-Arabitol:NADP+ 1-oxidoreductase (EC 1.1.1.21), encoded by WS105_RS06905. KEGG R01759.
- H2O + NADP + 2,5-Dioxopentanoate => NADPH + 2-Oxoglutarate + 2 H+ in the cytosol. 2,5-dioxopentanoate:NADP+ 5-oxidoreductase (EC 1.2.1.26, 1.2.1.3), no gene assigned. KEGG R00264.